output_pathwaytools_ec042 (PaulineGHG/aucomana): D-galactose degradation I (Leloir pathway)
Organism: an organism or community that the file does not name
5 reactions and 8 genes.

1. putative aldose 1-epimerase
   β-D-galactopyranose ⇌ α-D-galactopyranose  (cytosol)
   Genes: (EC042_1946) or (EC042_2748) or (EC042_0776) or (EC042_4253)

2. galactokinase
   α-D-galactopyranose + ATP ⇌ H+ + α-D-galactose 1-phosphate + ADP  (cytosol)
   Genes: EC042_0777

3. galactose-1-phosphate uridylyltransferase
   UDP-α-D-glucose + α-D-galactose 1-phosphate ⇌ UDP-α-D-galactose + α-D-glucopyranose 1-phosphate  (cytosol)
   Genes: EC042_0778

4. UDP-glucose 4-epimerase
   UDP-α-D-glucose ⇌ UDP-α-D-galactose  (cytosol)
   Genes: EC042_0779

5. phosphoglucomutase
   α-D-glucopyranose 1-phosphate ⇌ D-glucopyranose 6-phosphate  (cytosol)
   Genes: EC042_0716

Genes: EC042_1946, EC042_2748, EC042_0776, EC042_4253, EC042_0777, EC042_0778, EC042_0716, EC042_0779